One subsystem of 495.31 (emmamglass/PATHGENN), a genome-scale metabolic model of Neisseria elongata: 4 reactions and 7 genes.
The model file names no subsystems; reactions are grouped by the subsystem or pathway that their identifiers have in BiGG, VMH, KEGG or MetaCyc, so a group may be only a fragment of its pathway.
Identifiers like nmj:NM96_00780 are KEGG genes, often of other species, which seem to stand in for this genome's matching genes.

1. Chloroacetaldehyde:NAD+ oxidoreductase, EC 1.2.1.-, 1.2.1.3
   2-Chloroethanal + H2O + NAD <-> Chloroacetic acid + NADH + 2 H+  (cytosol)
   Genes: nmj:NM96_00780 or nel:NELON_09695 or sld:T261_0279

2. cis-3-Chloro-2-propene-1-ol:NAD+ oxidoreductase, EC 1.1.1.1
   cis-3-Chloro-2-propene-1-ol + NAD <-> NADH + H+ + cis-3-Chloroallyl aldehyde  (cytosol)
   Genes: reh:H16_B1699 or nel:NELON_09690 or std:SPPN_10495

3. rxn06890, EC 1.2.1.3
   cis-3-Chloroallyl aldehyde + H2O -> cis-3-Chloroacrylic acid + 3 H+  (cytosol)
   Genes: nmj:NM96_00780 or nel:NELON_09695 or sld:T261_0279

4. Reduced Ferredoxin:Acetylene Oxidoreductase (Atp-Hydrolysing), EC 1.18.6.1
   Ethyne + H2O + ATP + H+ + Reducedferredoxin <-> Ethylene + ADP + Phosphate + Oxidizedferredoxin  (cytosol)
   Genes: blab:EYS05_10025

Genes: nmj:NM96_00780, nel:NELON_09695, sld:T261_0279, reh:H16_B1699, nel:NELON_09690, std:SPPN_10495, blab:EYS05_10025

Subsystem: Chloroalkane and chloroalkene degradation